One subsystem of Path2Models BMID000000141024, a genome-scale metabolic model of Streptococcus pneumoniae (strain Taiwan19F-14): 6 reactions and 11 genes.
The model assigns no subsystems; reactions are grouped by the KEGG pathway of their KEGG reaction, so a group may be only a fragment of its pathway. Arrows are two-way because the pipeline did not curate directions.

1. Acetyl-CoA:carbon-dioxide ligase (ADP-forming), EC 6.4.1.2
   H(+) + malonyl-CoA(5-) + ADP + phosphate ⇌ acetyl-CoA(4-) + ATP + bicarbonate  (intracellular)
   Genes: SPT_0460 or SPT_0462 or SPT_0463 or SPT_0464
   KEGG R00742

2. ATP:propanoate phosphotransferase, EC 2.7.2.1, 2.7.2.15
   ATP + propionate ⇌ propanoyl phosphate + ADP  (intracellular)
   Genes: SPT_2039
   KEGG R01353

3. propanoyl-CoA:phosphate propanoyltransferase, EC 2.3.1.8, 2.3.1.n10
   CoA + propanoyl phosphate ⇌ propionyl-CoA(4-) + phosphate  (intracellular)
   Genes: SPT_1145
   KEGG R00921

4. propanoyl-CoA:formate C-propanoyltransferase, EC 2.3.1.54
   formate + propionyl-CoA(4-) ⇌ CoA + 2-oxobutanoate  (intracellular)
   Genes: SPT_0299 or SPT_0498
   KEGG R06987

5. 2-Hydroxybutyrate:NAD+ oxidoreductase, EC 1.1.1.27
   H(+) + NADH(2-) + 2-oxobutanoate ⇌ 2-hydroxybutyrate + NAD(+)  (intracellular)
   Genes: SPT_1008
   KEGG R01000

6. Propane-1,3-diol:NAD+ 1-oxidoreductase, EC 1.1.1.1, 1.1.1.202
   H(+) + NADH(2-) + propanal ⇌ propan-1-ol + NAD(+)  (intracellular)
   Genes: MetaCyc_GI07_325_MONOMER or MetaCyc_GI07_1967_MONOMER
   KEGG R02377

Subsystem: Propanoate metabolism